Organism: Saccharomyces cerevisiae
Category: Metabolic

## Description
The biosynthesis of cardiolipin (CL) begins in the endoplasmic reticulum. Glycerone phosphate interacts with an NADPH resulting in the release of NADP and glycerol 3-phosphate. Glycerol 3-phosphate reacts with glycerol-3-phosphate O-acyltransferase resulting in the release of 1-acyl-sn-glycerol 3-phosphate (lysophosphatidic acid or LysoPA). The resulting compound reacts with an acyl-CoA via lysophosphatidate acyltransferase, resulting in the release of a phosphatidic acid (PA or 1,2-diacyl-sn-glycerol 3-phosphate). Phosphatidic acid is transported to the mitochondrial outer membrane. Once in, it gets transported into the mitochondrial inner membrane. The phosphatidic acid reacts with cytidine triphosphate through a phosphatidate cytidyltransferase resulting in the release of a CDP-diacylglycerol (CDP-DG). The resulting compound reacts with a glycerol 3-phosphate through a CDP-diacylglycerol-glycerol-3-phosphate 3-phosphatidyltransferase resulting in the release of cytidine monophosphate and phosphatidylglycerophosphate (PGP). PGP reacts with phosphatidylglycerophosphatase GEP4 resulting in the release of phosphatidylglycerol (PG). PG reacts with a CDP-DG through a cardiolipin synthase resulting in the release of CL and cytidine monophosphate. Cardiolipin remodelling begins with the removal of an acyl chain to form 1-monolysocardiolipin (1-MLCL) via the lipase Cld1p. This is followed by the enzyme Taz1p transferring an acyl chain from a phospholipid (e.g. phosphatidylcholine) to reform cardiolipin.

## Proteins
Glycerol-3-phosphate O-acyltransferase 2 (GPT2, P36148); Glycerol-3-phosphate O-acyltransferase 1 (SCT1, P32784); acyl-CoA:lyso-phospholipid acyltransferase (ALE1, Q08548); Probable 1-acyl-sn-glycerol-3-phosphate acyltransferase (SLC1, P33333); Lipase 4 (TGL4, P36165); Lysophosphatidic acid:oleoyl-CoA acyltransferase 1 (LOA1, Q06508); Lipase 5 (TGL5, Q12043); CDP-diacylglycerol--glycerol-3-phosphate 3-phosphatidyltransferase (PGS1, P25578); Phosphatidate cytidylyltransferase, mitochondrial (TAM41, P53230); Phosphatidylglycerophosphatase GEP4, mitochondrial (GEP4, P38812); Protein UPS1, mitochondrial (UPS1, Q05776); Mitochondrial distribution and morphology protein 34 (MDM34, P53083); Phosphatidate cytidylyltransferase (CDS1, P38221); Mitochondrial distribution and morphology protein 35 (MDM35, O60200); Maintenance of mitochondrial morphology protein 1 (MMM1, P41800); Mitochondrial distribution and morphology protein 10 (MDM10, P18409); Mitochondrial distribution and morphology protein 12 (MDM12, Q92328); Cardiolipin synthase (CMP-forming) (CRD1, Q07560); lipase Cldp1 (CENPK1137D_3078, N1P9W4); transacylase Taz1p (CENPK1137D_1833, N1NWI7)

## Metabolites
(2E)-Hexadecenoyl-CoA; 1-MLCL(0:0/16:0/16:0/16:0); 1-palmitoylglycerol 3-phosphate; 2-MLCL(16:0/16:0/16:0/0:0); CDP-DG(15:1(9Z)/16:0); CDP-DG(16:1(9Z)/25:1(9Z)); CL(15:1(9Z)/16:0/16:1(9Z)/25:1(9Z)); Coenzyme A; Cytidine monophosphate; Cytidine triphosphate; Glycerol 3-phosphate; Glycerone phosphate; Hydrogen Ion; NADP; NADPH; PA(15:1(9Z)/16:0); PG(15:1(9Z)/16:0); PGP(15:1(9Z)/16:0); Palmityl-CoA; Phosphate; Pyrophosphate; Water

## Reactions and transport
1. Hydrogen Ion + Glycerone phosphate + NADPH => NADP + Glycerol 3-phosphate
2. (2E)-Hexadecenoyl-CoA + Glycerol 3-phosphate => Coenzyme A + 1-palmitoylglycerol 3-phosphate; catalysed by Glycerol-3-phosphate O-acyltransferase (GPT2, SCT1)
3. Palmityl-CoA + 1-palmitoylglycerol 3-phosphate => Coenzyme A + PA(15:1(9Z)/16:0); catalysed by oleoyl-CoA: lysophosphatidate acyltransferase (LOA1, ALE1, TGL4, SLC1, TGL5)
4. Transport: PA(15:1(9Z)/16:0) [Mitochondrial Outer Membrane] => PA(15:1(9Z)/16:0) [Inner Membrane]; transporter: Ups1/Mdm35p heterodimer (UPS1, MDM35)
5. Transport: PA(15:1(9Z)/16:0) [Endoplasmic Reticulum] => PA(15:1(9Z)/16:0) [Mitochondrial Outer Membrane]; transporter: ERMES COMPLEX (MMM1, MDM12, MDM10, MDM34)
6. Cytidine triphosphate + Hydrogen Ion + PA(15:1(9Z)/16:0) => CDP-DG(15:1(9Z)/16:0) + Pyrophosphate; catalysed by Phosphatidate cytidylyltransferase (CDS1, TAM41); EC 2.7.7.41
7. CDP-DG(15:1(9Z)/16:0) + Glycerol 3-phosphate => Cytidine monophosphate + PGP(15:1(9Z)/16:0) + Hydrogen Ion; catalysed by CDP-diacylglycerol--glycerol-3-phosphate 3-phosphatidyltransferase (PGS1); EC 2.7.8.5
8. PGP(15:1(9Z)/16:0) + Water => PG(15:1(9Z)/16:0) + Phosphate; catalysed by Phosphatidylglycerophosphatase GEP4, mitochondrial (GEP4); EC 3.1.3.27
9. PG(15:1(9Z)/16:0) + CDP-DG(16:1(9Z)/25:1(9Z)) => Cytidine monophosphate + CL(15:1(9Z)/16:0/16:1(9Z)/25:1(9Z)) + Hydrogen Ion; catalysed by Cardiolipin synthase (CMP-forming) (CRD1); EC 2.7.8.41
10. CL(15:1(9Z)/16:0/16:1(9Z)/25:1(9Z)) => CL(15:1(9Z)/16:0/16:1(9Z)/25:1(9Z)) (the change is not specified)
11. CL(15:1(9Z)/16:0/16:1(9Z)/25:1(9Z)) => 1-MLCL(0:0/16:0/16:0/16:0); catalysed by lipase Cldp1 (CENPK1137D_3078)
12. 1-MLCL(0:0/16:0/16:0/16:0) => 2-MLCL(16:0/16:0/16:0/0:0)
13. 2-MLCL(16:0/16:0/16:0/0:0) => 2-MLCL(16:0/16:0/16:0/0:0) (the change is not specified)
14. 2-MLCL(16:0/16:0/16:0/0:0) => CL(15:1(9Z)/16:0/16:1(9Z)/25:1(9Z)); catalysed by transacylase Taz1p (CENPK1137D_1833)

Pathway: Cardiolipin Biosynthesis CL(15:1(9Z)/16:0/16:1(9Z)/25:1(9Z)) (SMP0011474, PW012332)